Ehrlichia ruminantium str. Gardel (ModelSEED/ProjectNotebooks): Citrate cycle (TCA cycle)
Organism: Ehrlichia ruminantium str. Gardel
12 reactions and 10 genes.
The model file names no subsystems; reactions are grouped by the subsystem or pathway that their identifiers have in BiGG, VMH, KEGG or MetaCyc, so a group may be only a fragment of its pathway.

reaction | equation | compartment | EC | gene rule | PMID
(S)-Malate hydro-lyase | L-Malate ⇌ Fumarate + H2O | cytosol | 4.2.1.2 | peg_542 | -
isocitrate hydro-lyase | Isocitrate ⇌ cis-Aconitate + H2O | cytosol | 4.2.1.3 | peg_905 | -
citrate hydro-lyase | Citrate ⇌ cis-Aconitate + H2O | cytosol | 4.2.1.3, 4.2.1.4 | peg_905 | -
Isocitrate:NADP+ oxidoreductase (decarboxylating) | Isocitrate + NADP ⇌ NADPH + H+ + Oxalosuccinate | cytosol | 1.1.1.42 | peg_377 | -
Oxalosuccinate:NADP+ oxidoreductase (decarboxylating) | H+ + Oxalosuccinate → 2-Oxoglutarate + CO2 | cytosol | 1.1.1.42, 4.1.1.- | peg_377 | -
2-Oxoglutarate:Thiamin diphosphate 2-oxidoreductase(decarboxylating | 2-Oxoglutarate + H+ + TPP → 3-Carboxy-1-hydroxypropyl-ThPP + CO2 | cytosol | 1.2.4.2 | peg_344 | -
3-Carboxy-1-hydroxypropyl-ThPP:lipoamde | 3-Carboxy-1-hydroxypropyl-ThPP + Lipoamide ⇌ S-Succinyldihydrolipoamide + TPP | cytosol | 1.2.4.2 | peg_344 | -
succinyl-CoA:enzyme N6-(dihydrolipoyl)lysine S-succinyltransferase | Dihydrolipoamide + Succinyl-CoA ⇌ CoA + S-Succinyldihydrolipoamide | cytosol | 2.3.1.61 | peg_271 | -
Succinate:CoA ligase (ADP-forming) | CoA + Succinate + ATP ⇌ ADP + Succinyl-CoA + Phosphate | cytosol | 6.2.1.5 | peg_228 and peg_227 | -
Pyruvate:carbon-dioxide ligase (ADP-forming) | ATP + H2CO3 + Pyruvate ⇌ ADP + Oxaloacetate + H+ + Phosphate | cytosol | 6.4.1.1 | GAP | -
Citrate oxaloacetate-lyase ((pro-3S)-CH2COO- -> acetyl-CoA) | Acetyl-CoA + Oxaloacetate + H2O → CoA + H+ + Citrate | cytosol | 2.3.3.1, 2.3.3.16, 2.3.3.3 | peg_150 | -
(S)-malate:NAD+ oxidoreductase | NAD + L-Malate ⇌ NADH + Oxaloacetate + H+ | cytosol | 1.1.1.299, 1.1.1.37 | peg_712 | -